# Chloroalkane and chloroalkene degradation - Brucella pinnipedialis 6/566
KEGG pathway bpv00625
Organism: Brucella pinnipedialis 6/566 (Prokaryotes > Bacteria > Alphaproteobacteria > Brucella)
Projected from a reference pathway through KEGG orthologs, so not all of it need apply to this organism.
Class: Metabolism > Xenobiotics biodegradation and metabolism

[Reactions]
- Chloroacetaldehyde => Chloroacetic acid. Chloroacetaldehyde + NAD+ + H2O <=> Chloroacetic acid + NADH + H+ (R05286, EC 1.2.1.3). Catalysed by aldehyde dehydrogenase (NAD+): DK65_2639, aldA (DK65_2961).
- Chloroacetic acid => Glycolate. Chloroacetic acid + H2O <=> Glycolate + Hydrochloric acid (R05287, EC 3.8.1.2). Catalysed by 2-haloacid dehalogenase: dehII (DK65_792).
- trans-3-Chloro-2-propene-1-ol => trans-3-Chloroallyl aldehyde. trans-3-Chloro-2-propene-1-ol + NAD+ <=> trans-3-Chloroallyl aldehyde + NADH + H+ (R05233, EC 1.1.1.1). Catalysed by S-(hydroxymethyl)glutathione dehydrogenase / alcohol dehydrogenase: DK65_1236; alcohol dehydrogenase, propanol-preferring: DK65_1167, DK65_315.
- trans-3-Chloroallyl aldehyde => trans-3-Chloroacrylic acid. trans-3-Chloroallyl aldehyde + H2O <=> trans-3-Chloroacrylic acid + 2 H+ (R05237, EC 1.2.1.3). Catalysed by aldehyde dehydrogenase (NAD+): DK65_2639, aldA.
- cis-3-Chloro-2-propene-1-ol => cis-3-Chloroallyl aldehyde. cis-3-Chloro-2-propene-1-ol + NAD+ <=> cis-3-Chloroallyl aldehyde + NADH + H+ (R05234, EC 1.1.1.1). Catalysed by S-(hydroxymethyl)glutathione dehydrogenase / alcohol dehydrogenase: DK65_1236; alcohol dehydrogenase, propanol-preferring: DK65_1167, DK65_315.
- cis-3-Chloroallyl aldehyde => cis-3-Chloroacrylic acid. cis-3-Chloroallyl aldehyde + H2O <=> cis-3-Chloroacrylic acid + 2 H+ (R05238, EC 1.2.1.3). Catalysed by aldehyde dehydrogenase (NAD+): DK65_2639, aldA.
